856.21 (emmamglass/PATHGENN): Alanine, aspartate and glutamate metabolism
Organism: Fusobacterium varium
20 reactions and 26 genes.
The model file names no subsystems; reactions are grouped by the subsystem or pathway that their identifiers have in BiGG, VMH, KEGG or MetaCyc, so a group may be only a fragment of its pathway.
Gene identifiers with a prefix, such as ful:C4N20_11045, appear to be sequence matches in KEGG and can belong to other species.

1. L-Alanine:NAD+ oxidoreductase (deaminating), EC 1.4.1.1
   H2O + NAD + L-Alanine ⇌ NADH + NH3 + Pyruvate + H+  (cytosol)
   Genes: ful:C4N20_11045

2. Alanine--Glyoxylate Aminotransferase, EC 2.6.1.44
   L-Alanine + Glyoxalate ⇌ Pyruvate + Glycine  (cytosol)
   Genes: pcl:Pcal_1612

3. 2-Oxosuccinamate amidohydrolase, EC 3.5.1.-, 3.5.1.3
   2-Oxosuccinamate + H2O ⇌ NH3 + Oxaloacetate  (cytosol)
   Genes: fva:FV113G1_01740

4. 2-oxoglutarate-glutamate aminotransferase, EC 2.6.1.1
   2-Oxoglutarate + L-Aspartate ⇌ L-Glutamate + Oxaloacetate  (cytosol)
   Genes: fva:FV113G1_10970 or eat:EAT1b_3021

5. L-Glutamate:NAD+ oxidoreductase (deaminating), EC 1.4.1.2, 1.4.1.3, 1.4.1.4
   H2O + NAD + L-Glutamate ⇌ NADH + NH3 + 2-Oxoglutarate + H+  (cytosol)
   Genes: fgo:C4N16_07385

6. 2-Oxoglutaramate amidohydrolase, EC 3.5.1.-, 3.5.1.111, 3.5.1.3
   2-Oxoglutaramate + H2O ⇌ NH3 + 2-Oxoglutarate  (cytosol)
   Genes: fva:FV113G1_01740

7. GOGAT, EC 1.4.1.13
   NADP + 2 L-Glutamate ⇌ NADPH + 2-Oxoglutarate + L-Glutamine + H+  (cytosol)
   Genes: fva:FV113G1_09890

8. Glutamate Dehydrogenase 2, EC 1.4.1.3, 1.4.1.4
   H2O + NADP + L-Glutamate ⇌ NADPH + NH3 + 2-Oxoglutarate + H+  (cytosol)
   Genes: fva:FV113G1_09890

9. GLUN, EC 3.5.1.2, 3.5.1.38, 6.3.5.4
   H2O + L-Glutamine → NH3 + L-Glutamate  (cytosol)
   Genes: fva:FV113G1_24590 or fva:FV113G1_24580 or aol:S58_44890 or fva:FV113G1_30810

10. Glucosamine--Fructose-6-Phosphate Aminotransferase (Isomerizing), EC 2.6.1.16
   L-Glutamine + D-fructose-6-phosphate ⇌ D-Glucosamine phosphate + L-Glutamate  (cytosol)
   Genes: flu:CHH17_15025 or lfb:C1X05_09295 or ful:C4N20_10260 or hbv:ABIV_0873

11. Glutamate-Ammonia Ligase, EC 6.3.1.2
   ATP + NH3 + L-Glutamate → ADP + Phosphate + L-Glutamine + H+  (cytosol)
   Genes: fva:FV113G1_04010

12. AS, EC 6.3.5.4
   H2O + ATP + L-Aspartate + L-Glutamine → PPi + AMP + L-Glutamate + 2 H+ + L-Asparagine  (cytosol)
   Genes: ccro:CMC5_017220

13. (S)-1-Pyrroline-5-Carboxylate:Nad+ Oxidoreductase, EC 1.5.1.12
   1-Pyrroline-5-carboxylate + 2 H2O + NAD ⇌ NADH + L-Glutamate + H+  (cytosol)

14. ASNN, EC 3.5.1.1, 3.5.1.38
   H2O + L-Asparagine → NH3 + L-Aspartate  (cytosol)
   Genes: fva:FV113G1_18690 or ftn:FTN_0588

15. Aspartate Racemase, EC 5.1.1.13
   L-Aspartate ⇌ D-Aspartate  (cytosol)
   Genes: fva:FV113G1_33500 or ful:C4N20_07645

16. L-Aspartate:ammonia ligase (AMP-forming), EC 6.3.1.1, 6.3.5.4
   ATP + NH3 + L-Aspartate → L-Asparagine + PPi + AMP + 2 H+  (cytosol)
   Genes: fva:FV113G1_16560

17. L-ASPARTATE-OXIDASE-RXN, EC 1.4.3.16, 1.4.3.2
   H2O + O2 + L-Aspartate → NH3 + H2O2 + Oxaloacetate  (cytosol)
   Genes: ful:C4N20_03260

18. ARGSS, EC 6.3.4.5
   Citrulline + ATP + L-Aspartate → PPi + AMP + 2 H+ + L-Argininosuccinate  (cytosol)
   Genes: ful:C4N20_01650

19. 2-(Nomega-L-arginino)succinate arginine-lyase (fumarate-forming), EC 4.3.2.1
   L-Argininosuccinate ⇌ L-Arginine + Fumarate  (cytosol)
   Genes: fva:FV113G1_24000

20. L-Aspartate ammonia-lyase, EC 3.5.1.38, 4.3.1.1
   L-Aspartate ⇌ NH3 + Fumarate  (cytosol)
   Genes: fva:FV113G1_18700

Genes: fva:FV113G1_24590, fva:FV113G1_24580, aol:S58_44890, fva:FV113G1_30810, fgo:C4N16_07385, flu:CHH17_15025, lfb:C1X05_09295, ful:C4N20_10260, hbv:ABIV_0873, ful:C4N20_11045, fva:FV113G1_33500, ful:C4N20_07645, fva:FV113G1_01740, fva:FV113G1_09890, fva:FV113G1_16560, fva:FV113G1_10970, eat:EAT1b_3021, pcl:Pcal_1612, ful:C4N20_03260, fva:FV113G1_04010, fva:FV113G1_18690, ftn:FTN_0588, ccro:CMC5_017220, fva:FV113G1_24000, ful:C4N20_01650, fva:FV113G1_18700